NAD Salvage (SMP0412498)

Organism: Escherichia coli 536
Category: Metabolite Pathway / Metabolic
Propagated by homology from SMP0000850

Summary
NAD molecules have a relatively short half-life. NAD can be degraded by enzymes, and the degraded NAD molecule can be recouped by NAD salvage cycles. NAD salvage cycles can be used for recycling degraded NAD products such as nicotinamide and nicotinamide D-ribonucleotide. NAD salvage cycles can also be used for absorption of exogenous NAD+. NAD reacts spontaneously with water resulting in the release of hydrogen ion, AMP and beta-nicotinamide D-ribonucleotide. This enzyme can either interact spontaneously with water resulting in the release of D-ribofuranose 5-phosphate, hydrogen ion and Nacinamide. On the other hand beta-nicotinamide D-ribonucleotide can also react with water through NMN amidohydrolase resulting in ammonium, and Nicotinate beta-D-ribonucleotide. Also it can interact with water spontaneously resulting in the release of phosphate resulting in a Nicotinamide riboside. Niacinamide interacts with water through a nicotinamidase resulting in a release of ammonium and nicotinic acid. Nicotinic acid interacts with water and phosphoribosyl pyrophosphate through an ATP driven nicotinate phosphoribosyltransferase resulting in the release of ADP, pyrophosphate and phosphate and nicotinate beta-D-ribonucleotide. Nicotinamide riboside interacts with an ATP driven NadR DNA-binding transcriptional repressor and NMN adenylyltransferase (Escherichia coli) resulting in a ADP, hydrogen ion and beta-nicotinamide D-ribonucleotide. The latter interacts with ATP and hydrogen ions through NadR DNA-binding transcriptional repressor and NMN adenylyltransferase resulting in pyrophosphate and NAD. Nicotinate beta-D-ribonucleotide is adenylated through the interaction with ATP and a hydrogen ion through a nicotinate-mononucleotide adenylyltransferase resulting in pyrophosphate and Nicotinic acid adenine dinucleotide. Nicotinic acid adenine dinucleotide interacts with L-glutamine and water through an ATP driven NAD synthease, NH3-dependent resulting in AMP, pyrophosphate, hydrogen ion, L-glutamic acid and NAD.

References
PMID 2670682, PMID 8726014, PMID 9097039, PMID 7476170, PMID 9205837, PMID 9278503, PMID 8905232, PMID 16738553, PMID 7610040, PMID 2211655, PMID 3025172